ecHuman-isozyme (HanhanXioyoge/ECOMAP): Reactions with no subsystem (part 33 of 103)
Organism: Homo sapiens
23914 reactions and 2328 genes.

7739. MAR06836_EXP_16, EC 2.4.1.17
   3,3,5-triiodo-L-thyronine-beta-D-glucuronoside + H+ + UDP → reverse triiodthyronine + UDP-glucuronate  (cytosol)
   Genes: UGT1A8

7740. (reversible), EC 2.4.1.17
   reverse triiodthyronine + UDP-glucuronate → 3,3,5-triiodo-L-thyronine-beta-D-glucuronoside + H+ + UDP  (cytosol)
   Genes: UGT1A10

7741. MAR06836_EXP_17, EC 2.4.1.17
   3,3,5-triiodo-L-thyronine-beta-D-glucuronoside + H+ + UDP → reverse triiodthyronine + UDP-glucuronate  (cytosol)
   Genes: UGT1A10

7742. (reversible), EC 2.4.1.17
   reverse triiodthyronine + UDP-glucuronate → 3,3,5-triiodo-L-thyronine-beta-D-glucuronoside + H+ + UDP  (cytosol)
   Genes: UGT1A3

7743. MAR06836_EXP_18, EC 2.4.1.17
   3,3,5-triiodo-L-thyronine-beta-D-glucuronoside + H+ + UDP → reverse triiodthyronine + UDP-glucuronate  (cytosol)
   Genes: UGT1A3

7744. (reversible), EC 2.4.1.17
   reverse triiodthyronine + UDP-glucuronate → 3,3,5-triiodo-L-thyronine-beta-D-glucuronoside + H+ + UDP  (cytosol)
   Genes: UGT1A7

7745. MAR06836_EXP_19, EC 2.4.1.17
   3,3,5-triiodo-L-thyronine-beta-D-glucuronoside + H+ + UDP → reverse triiodthyronine + UDP-glucuronate  (cytosol)
   Genes: UGT1A7

7746. (reversible), EC 2.4.1.17
   reverse triiodthyronine + UDP-glucuronate → 3,3,5-triiodo-L-thyronine-beta-D-glucuronoside + H+ + UDP  (cytosol)
   Genes: UGT2A3

7747. MAR06836_EXP_2, EC 2.4.1.17
   3,3,5-triiodo-L-thyronine-beta-D-glucuronoside + H+ + UDP → reverse triiodthyronine + UDP-glucuronate  (cytosol)
   Genes: UGT2A3

7748. (reversible), EC 2.4.1.17
   reverse triiodthyronine + UDP-glucuronate → 3,3,5-triiodo-L-thyronine-beta-D-glucuronoside + H+ + UDP  (cytosol)
   Genes: UGT1A4

7749. MAR06836_EXP_20, EC 2.4.1.17
   3,3,5-triiodo-L-thyronine-beta-D-glucuronoside + H+ + UDP → reverse triiodthyronine + UDP-glucuronate  (cytosol)
   Genes: UGT1A4

7750. (reversible), EC 2.4.1.17
   reverse triiodthyronine + UDP-glucuronate → 3,3,5-triiodo-L-thyronine-beta-D-glucuronoside + H+ + UDP  (cytosol)
   Genes: UGT2B28

7751. MAR06836_EXP_3, EC 2.4.1.17
   3,3,5-triiodo-L-thyronine-beta-D-glucuronoside + H+ + UDP → reverse triiodthyronine + UDP-glucuronate  (cytosol)
   Genes: UGT2B28

7752. (reversible), EC 2.4.1.17
   reverse triiodthyronine + UDP-glucuronate → 3,3,5-triiodo-L-thyronine-beta-D-glucuronoside + H+ + UDP  (cytosol)
   Genes: UGT3A1

7753. MAR06836_EXP_4, EC 2.4.1.17
   3,3,5-triiodo-L-thyronine-beta-D-glucuronoside + H+ + UDP → reverse triiodthyronine + UDP-glucuronate  (cytosol)
   Genes: UGT3A1

7754. (reversible), EC 2.4.1.17
   reverse triiodthyronine + UDP-glucuronate → 3,3,5-triiodo-L-thyronine-beta-D-glucuronoside + H+ + UDP  (cytosol)
   Genes: UGT2B4

7755. MAR06836_EXP_5, EC 2.4.1.17
   3,3,5-triiodo-L-thyronine-beta-D-glucuronoside + H+ + UDP → reverse triiodthyronine + UDP-glucuronate  (cytosol)
   Genes: UGT2B4

7756. (reversible), EC 2.4.1.17
   reverse triiodthyronine + UDP-glucuronate → 3,3,5-triiodo-L-thyronine-beta-D-glucuronoside + H+ + UDP  (cytosol)
   Genes: UGT1A6

7757. MAR06836_EXP_6, EC 2.4.1.17
   3,3,5-triiodo-L-thyronine-beta-D-glucuronoside + H+ + UDP → reverse triiodthyronine + UDP-glucuronate  (cytosol)
   Genes: UGT1A6

7758. (reversible), EC 2.4.1.17
   reverse triiodthyronine + UDP-glucuronate → 3,3,5-triiodo-L-thyronine-beta-D-glucuronoside + H+ + UDP  (cytosol)
   Genes: UGT3A2

7759. MAR06836_EXP_7, EC 2.4.1.17
   3,3,5-triiodo-L-thyronine-beta-D-glucuronoside + H+ + UDP → reverse triiodthyronine + UDP-glucuronate  (cytosol)
   Genes: UGT3A2

7760. (reversible), EC 2.4.1.17
   reverse triiodthyronine + UDP-glucuronate → 3,3,5-triiodo-L-thyronine-beta-D-glucuronoside + H+ + UDP  (cytosol)
   Genes: UGT2B7

7761. MAR06836_EXP_8, EC 2.4.1.17
   3,3,5-triiodo-L-thyronine-beta-D-glucuronoside + H+ + UDP → reverse triiodthyronine + UDP-glucuronate  (cytosol)
   Genes: UGT2B7

7762. (reversible), EC 2.4.1.17
   reverse triiodthyronine + UDP-glucuronate → 3,3,5-triiodo-L-thyronine-beta-D-glucuronoside + H+ + UDP  (cytosol)
   Genes: UGT2A1

7763. MAR06836_EXP_9, EC 2.4.1.17
   3,3,5-triiodo-L-thyronine-beta-D-glucuronoside + H+ + UDP → reverse triiodthyronine + UDP-glucuronate  (cytosol)
   Genes: UGT2A1

7764. MAR06838_EXP_1, EC 2.8.2.-
   PAPS + reverse triiodthyronine → 3,5,3-triiodothyronine-4-sulfate + H+ + PAP  (cytosol)
   Genes: SULT1B1

7765. MAR06838_EXP_2, EC 2.8.2.-
   PAPS + reverse triiodthyronine → 3,5,3-triiodothyronine-4-sulfate + H+ + PAP  (cytosol)
   Genes: SULT1C2

7766. UDP-glucuronate beta-D-glucuronosyltransferase, EC 2.4.1.17
   trichloroethanol + UDP-glucuronate → H+ + trichloroethanol glucuronide + UDP  (cytosol)
   Genes: UGT2B10

7767. UDP-glucuronate beta-D-glucuronosyltransferase, EC 2.4.1.17
   trichloroethanol + UDP-glucuronate → H+ + trichloroethanol glucuronide + UDP  (cytosol)
   Genes: UGT2B15

7768. UDP-glucuronate beta-D-glucuronosyltransferase, EC 2.4.1.17
   trichloroethanol + UDP-glucuronate → H+ + trichloroethanol glucuronide + UDP  (cytosol)
   Genes: UGT2B17

7769. UDP-glucuronate beta-D-glucuronosyltransferase, EC 2.4.1.17
   trichloroethanol + UDP-glucuronate → H+ + trichloroethanol glucuronide + UDP  (cytosol)
   Genes: UGT2B11

7770. UDP-glucuronate beta-D-glucuronosyltransferase, EC 2.4.1.17
   trichloroethanol + UDP-glucuronate → H+ + trichloroethanol glucuronide + UDP  (cytosol)
   Genes: UGT1A5

7771. UDP-glucuronate beta-D-glucuronosyltransferase, EC 2.4.1.17
   trichloroethanol + UDP-glucuronate → H+ + trichloroethanol glucuronide + UDP  (cytosol)
   Genes: UGT1A9

7772. UDP-glucuronate beta-D-glucuronosyltransferase, EC 2.4.1.17
   trichloroethanol + UDP-glucuronate → H+ + trichloroethanol glucuronide + UDP  (cytosol)
   Genes: UGT1A1

7773. UDP-glucuronate beta-D-glucuronosyltransferase, EC 2.4.1.17
   trichloroethanol + UDP-glucuronate → H+ + trichloroethanol glucuronide + UDP  (cytosol)
   Genes: UGT1A8

7774. UDP-glucuronate beta-D-glucuronosyltransferase, EC 2.4.1.17
   trichloroethanol + UDP-glucuronate → H+ + trichloroethanol glucuronide + UDP  (cytosol)
   Genes: UGT1A10

7775. UDP-glucuronate beta-D-glucuronosyltransferase, EC 2.4.1.17
   trichloroethanol + UDP-glucuronate → H+ + trichloroethanol glucuronide + UDP  (cytosol)
   Genes: UGT1A3

7776. UDP-glucuronate beta-D-glucuronosyltransferase, EC 2.4.1.17
   trichloroethanol + UDP-glucuronate → H+ + trichloroethanol glucuronide + UDP  (cytosol)
   Genes: UGT1A7

7777. UDP-glucuronate beta-D-glucuronosyltransferase, EC 2.4.1.17
   trichloroethanol + UDP-glucuronate → H+ + trichloroethanol glucuronide + UDP  (cytosol)
   Genes: UGT2A3

7778. UDP-glucuronate beta-D-glucuronosyltransferase, EC 2.4.1.17
   trichloroethanol + UDP-glucuronate → H+ + trichloroethanol glucuronide + UDP  (cytosol)
   Genes: UGT1A4

7779. UDP-glucuronate beta-D-glucuronosyltransferase, EC 2.4.1.17
   trichloroethanol + UDP-glucuronate → H+ + trichloroethanol glucuronide + UDP  (cytosol)
   Genes: UGT2B28

7780. UDP-glucuronate beta-D-glucuronosyltransferase, EC 2.4.1.17
   trichloroethanol + UDP-glucuronate → H+ + trichloroethanol glucuronide + UDP  (cytosol)
   Genes: UGT3A1

7781. UDP-glucuronate beta-D-glucuronosyltransferase, EC 2.4.1.17
   trichloroethanol + UDP-glucuronate → H+ + trichloroethanol glucuronide + UDP  (cytosol)
   Genes: UGT2B4

7782. UDP-glucuronate beta-D-glucuronosyltransferase, EC 2.4.1.17
   trichloroethanol + UDP-glucuronate → H+ + trichloroethanol glucuronide + UDP  (cytosol)
   Genes: UGT1A6

7783. UDP-glucuronate beta-D-glucuronosyltransferase, EC 2.4.1.17
   trichloroethanol + UDP-glucuronate → H+ + trichloroethanol glucuronide + UDP  (cytosol)
   Genes: UGT3A2

7784. UDP-glucuronate beta-D-glucuronosyltransferase, EC 2.4.1.17
   trichloroethanol + UDP-glucuronate → H+ + trichloroethanol glucuronide + UDP  (cytosol)
   Genes: UGT2B7

7785. UDP-glucuronate beta-D-glucuronosyltransferase, EC 2.4.1.17
   trichloroethanol + UDP-glucuronate → H+ + trichloroethanol glucuronide + UDP  (cytosol)
   Genes: UGT2A1

7786. MAR07065_EXP_1, EC 2.4.1.17
   4-(methylnitrosamino)-1-(3-pyridyl)-1-butanol + UDP-glucuronate → 4-(methylnitrosamino)-1-(3-pyridyl)-1-butanol glucuronide + UDP  (cytosol)
   Genes: UGT2B10

7787. MAR07065_EXP_10, EC 2.4.1.17
   4-(methylnitrosamino)-1-(3-pyridyl)-1-butanol + UDP-glucuronate → 4-(methylnitrosamino)-1-(3-pyridyl)-1-butanol glucuronide + UDP  (cytosol)
   Genes: UGT2B15

7788. MAR07065_EXP_11, EC 2.4.1.17
   4-(methylnitrosamino)-1-(3-pyridyl)-1-butanol + UDP-glucuronate → 4-(methylnitrosamino)-1-(3-pyridyl)-1-butanol glucuronide + UDP  (cytosol)
   Genes: UGT2B17

7789. MAR07065_EXP_12, EC 2.4.1.17
   4-(methylnitrosamino)-1-(3-pyridyl)-1-butanol + UDP-glucuronate → 4-(methylnitrosamino)-1-(3-pyridyl)-1-butanol glucuronide + UDP  (cytosol)
   Genes: UGT2B11

7790. MAR07065_EXP_13, EC 2.4.1.17
   4-(methylnitrosamino)-1-(3-pyridyl)-1-butanol + UDP-glucuronate → 4-(methylnitrosamino)-1-(3-pyridyl)-1-butanol glucuronide + UDP  (cytosol)
   Genes: UGT1A5

7791. MAR07065_EXP_14, EC 2.4.1.17
   4-(methylnitrosamino)-1-(3-pyridyl)-1-butanol + UDP-glucuronate → 4-(methylnitrosamino)-1-(3-pyridyl)-1-butanol glucuronide + UDP  (cytosol)
   Genes: UGT1A9

7792. MAR07065_EXP_15, EC 2.4.1.17
   4-(methylnitrosamino)-1-(3-pyridyl)-1-butanol + UDP-glucuronate → 4-(methylnitrosamino)-1-(3-pyridyl)-1-butanol glucuronide + UDP  (cytosol)
   Genes: UGT1A1

7793. MAR07065_EXP_16, EC 2.4.1.17
   4-(methylnitrosamino)-1-(3-pyridyl)-1-butanol + UDP-glucuronate → 4-(methylnitrosamino)-1-(3-pyridyl)-1-butanol glucuronide + UDP  (cytosol)
   Genes: UGT1A8

7794. MAR07065_EXP_17, EC 2.4.1.17
   4-(methylnitrosamino)-1-(3-pyridyl)-1-butanol + UDP-glucuronate → 4-(methylnitrosamino)-1-(3-pyridyl)-1-butanol glucuronide + UDP  (cytosol)
   Genes: UGT1A10

7795. MAR07065_EXP_18, EC 2.4.1.17
   4-(methylnitrosamino)-1-(3-pyridyl)-1-butanol + UDP-glucuronate → 4-(methylnitrosamino)-1-(3-pyridyl)-1-butanol glucuronide + UDP  (cytosol)
   Genes: UGT1A3

7796. MAR07065_EXP_19, EC 2.4.1.17
   4-(methylnitrosamino)-1-(3-pyridyl)-1-butanol + UDP-glucuronate → 4-(methylnitrosamino)-1-(3-pyridyl)-1-butanol glucuronide + UDP  (cytosol)
   Genes: UGT1A7

7797. MAR07065_EXP_2, EC 2.4.1.17
   4-(methylnitrosamino)-1-(3-pyridyl)-1-butanol + UDP-glucuronate → 4-(methylnitrosamino)-1-(3-pyridyl)-1-butanol glucuronide + UDP  (cytosol)
   Genes: UGT2A3

7798. MAR07065_EXP_20, EC 2.4.1.17
   4-(methylnitrosamino)-1-(3-pyridyl)-1-butanol + UDP-glucuronate → 4-(methylnitrosamino)-1-(3-pyridyl)-1-butanol glucuronide + UDP  (cytosol)
   Genes: UGT1A4

7799. MAR07065_EXP_3, EC 2.4.1.17
   4-(methylnitrosamino)-1-(3-pyridyl)-1-butanol + UDP-glucuronate → 4-(methylnitrosamino)-1-(3-pyridyl)-1-butanol glucuronide + UDP  (cytosol)
   Genes: UGT2B28

7800. MAR07065_EXP_4, EC 2.4.1.17
   4-(methylnitrosamino)-1-(3-pyridyl)-1-butanol + UDP-glucuronate → 4-(methylnitrosamino)-1-(3-pyridyl)-1-butanol glucuronide + UDP  (cytosol)
   Genes: UGT3A1

7801. MAR07065_EXP_5, EC 2.4.1.17
   4-(methylnitrosamino)-1-(3-pyridyl)-1-butanol + UDP-glucuronate → 4-(methylnitrosamino)-1-(3-pyridyl)-1-butanol glucuronide + UDP  (cytosol)
   Genes: UGT2B4

7802. MAR07065_EXP_6, EC 2.4.1.17
   4-(methylnitrosamino)-1-(3-pyridyl)-1-butanol + UDP-glucuronate → 4-(methylnitrosamino)-1-(3-pyridyl)-1-butanol glucuronide + UDP  (cytosol)
   Genes: UGT1A6

7803. MAR07065_EXP_7, EC 2.4.1.17
   4-(methylnitrosamino)-1-(3-pyridyl)-1-butanol + UDP-glucuronate → 4-(methylnitrosamino)-1-(3-pyridyl)-1-butanol glucuronide + UDP  (cytosol)
   Genes: UGT3A2

7804. MAR07065_EXP_8, EC 2.4.1.17
   4-(methylnitrosamino)-1-(3-pyridyl)-1-butanol + UDP-glucuronate → 4-(methylnitrosamino)-1-(3-pyridyl)-1-butanol glucuronide + UDP  (cytosol)
   Genes: UGT2B7

7805. MAR07065_EXP_9, EC 2.4.1.17
   4-(methylnitrosamino)-1-(3-pyridyl)-1-butanol + UDP-glucuronate → 4-(methylnitrosamino)-1-(3-pyridyl)-1-butanol glucuronide + UDP  (cytosol)
   Genes: UGT2A1

7806. MAR07066_EXP_1, EC 2.4.1.17
   4-(methylnitrosamino)-1-(3-pyridyl)-1-butanol + UDP-glucuronate → NNAL-N-glucuronide + UDP  (cytosol)
   Genes: UGT2B10

7807. MAR07066_EXP_10, EC 2.4.1.17
   4-(methylnitrosamino)-1-(3-pyridyl)-1-butanol + UDP-glucuronate → NNAL-N-glucuronide + UDP  (cytosol)
   Genes: UGT2B15

7808. MAR07066_EXP_11, EC 2.4.1.17
   4-(methylnitrosamino)-1-(3-pyridyl)-1-butanol + UDP-glucuronate → NNAL-N-glucuronide + UDP  (cytosol)
   Genes: UGT2B17

7809. MAR07066_EXP_12, EC 2.4.1.17
   4-(methylnitrosamino)-1-(3-pyridyl)-1-butanol + UDP-glucuronate → NNAL-N-glucuronide + UDP  (cytosol)
   Genes: UGT2B11

7810. MAR07066_EXP_13, EC 2.4.1.17
   4-(methylnitrosamino)-1-(3-pyridyl)-1-butanol + UDP-glucuronate → NNAL-N-glucuronide + UDP  (cytosol)
   Genes: UGT1A5

7811. MAR07066_EXP_14, EC 2.4.1.17
   4-(methylnitrosamino)-1-(3-pyridyl)-1-butanol + UDP-glucuronate → NNAL-N-glucuronide + UDP  (cytosol)
   Genes: UGT1A9

7812. MAR07066_EXP_15, EC 2.4.1.17
   4-(methylnitrosamino)-1-(3-pyridyl)-1-butanol + UDP-glucuronate → NNAL-N-glucuronide + UDP  (cytosol)
   Genes: UGT1A1

7813. MAR07066_EXP_16, EC 2.4.1.17
   4-(methylnitrosamino)-1-(3-pyridyl)-1-butanol + UDP-glucuronate → NNAL-N-glucuronide + UDP  (cytosol)
   Genes: UGT1A8

7814. MAR08534_EXP_2, EC 2.8.2.1
   PAPS + triiodothyronine → 3,5,3-triiodothyronine-4-sulfate + H+ + PAP  (cytosol)
   Genes: SULT1A2

7815. MAR08534_EXP_3, EC 2.8.2.1
   PAPS + triiodothyronine → 3,5,3-triiodothyronine-4-sulfate + H+ + PAP  (cytosol)
   Genes: SULT1A4

7816. MAR08534_EXP_4, EC 2.8.2.1
   PAPS + triiodothyronine → 3,5,3-triiodothyronine-4-sulfate + H+ + PAP  (cytosol)
   Genes: SULT1A3

7817. MAR08544, EC 1.11.1.8
   iodine + tyrosine → 3-iodo-L-tyrosine + H+ + iodide  (cytosol)
   Genes: TPO

7818. L-Tyrosine,L-dopa:oxygen oxidoreductase, EC 1.14.18.1
   O2 + tyrosine → H2O + L-dopaquinone  (cytosol)
   Genes: TYR

7819. 1,2-benzenediol:oxygen oxidoreductase, EC 1.14.18.1
   O2 + 2 tyrosine → 2 L-dopa  (cytosol)
   Genes: TYR

7820. alpha-tubulin:L-tyrosine ligase (ADP-forming) (reversible), EC 6.3.2.25
   ATP + detyrosinated alpha-tubulin + tyrosine → ADP + alpha tubulin + H+ + Pi  (cytosol)
   Genes: TTL

7821. alpha-tubulin:L-tyrosine ligase (ADP-forming), EC 6.3.2.25
   ADP + alpha tubulin + H+ + Pi → ATP + detyrosinated alpha-tubulin + tyrosine  (cytosol)
   Genes: TTL

7822. alpha-tubulin:L-tyrosine ligase (ADP-forming) (reversible), EC 6.3.2.25
   ATP + detyrosinated alpha-tubulin + tyrosine → ADP + alpha tubulin + H+ + Pi  (cytosol)
   Genes: BRPF1

7823. alpha-tubulin:L-tyrosine ligase (ADP-forming), EC 6.3.2.25
   ADP + alpha tubulin + H+ + Pi → ATP + detyrosinated alpha-tubulin + tyrosine  (cytosol)
   Genes: BRPF1

7824. Metabolism (Formation/Degradation) of PheTyr (reversible)
   phenylalanine + tyrosine → H2O + Phenylalanyl-Tyrosine  (cytosol)

7825. Metabolism (Formation/Degradation) of PheTyr
   H2O + Phenylalanyl-Tyrosine → phenylalanine + tyrosine  (cytosol)

7826. L-phenylalanine:oxygen 2-oxidoreductase (decarboxylating), EC 1.11.1.7
   O2 + phenylalanine → 2-phenylacetamide + CO2 + H2O  (cytosol)
   Genes: PRDX6

7827. 2-phenylacetamide amidohydrolase, EC 3.5.1.4
   2-phenylacetamide + H2O → H+ + NH3 + phenylacetate  (cytosol)
   Genes: FAAH2

7828. L-phenylalanine:oxygen 2-oxidoreductase (decarboxylating), EC 1.11.1.7
   O2 + phenylalanine → 2-phenylacetamide + CO2 + H2O  (cytosol)
   Genes: EPX

7829. L-phenylalanine:oxygen 2-oxidoreductase (decarboxylating), EC 1.11.1.7
   O2 + phenylalanine → 2-phenylacetamide + CO2 + H2O  (cytosol)
   Genes: PXDN

7830. L-phenylalanine:oxygen 2-oxidoreductase (decarboxylating), EC 1.11.1.7
   O2 + phenylalanine → 2-phenylacetamide + CO2 + H2O  (cytosol)
   Genes: LPO

7831. Metabolism (Formation/Degradation) of MetTrpPhe (reversible)
   methionine + phenylalanine + tryptophan → 2 H2O + Methionyl-Tryptophanyl-Phenylalanine  (cytosol)

7832. Metabolism (Formation/Degradation) of MetTrpPhe
   2 H2O + Methionyl-Tryptophanyl-Phenylalanine → methionine + phenylalanine + tryptophan  (cytosol)

7833. Metabolism (Formation/Degradation) of ThrTyrMet (reversible)
   methionine + threonine + tyrosine → 2 H2O + Threonyl-Tyrosyl-Methionine  (cytosol)

7834. Metabolism (Formation/Degradation) of ThrTyrMet
   2 H2O + Threonyl-Tyrosyl-Methionine → methionine + threonine + tyrosine  (cytosol)

7835. Metabolism (Formation/Degradation) of TrpMetVal (reversible)
   methionine + tryptophan + valine → 2 H2O + Tryptophanyl-Methionyl-Valine  (cytosol)

7836. Metabolism (Formation/Degradation) of TrpMetVal
   2 H2O + Tryptophanyl-Methionyl-Valine → methionine + tryptophan + valine  (cytosol)

7837. Metabolism (Formation/Degradation) of TyrValMet (reversible)
   methionine + tyrosine + valine → 2 H2O + Tyrosyl-Valyl-Methionine  (cytosol)

7838. Metabolism (Formation/Degradation) of TyrValMet
   2 H2O + Tyrosyl-Valyl-Methionine → methionine + tyrosine + valine  (cytosol)

7839. Metabolism (Formation/Degradation) of TrpSerTyr (reversible)
   serine + tryptophan + tyrosine → 2 H2O + Tryptophanyl-Seryl-Tyrosine  (cytosol)

7840. Metabolism (Formation/Degradation) of TrpSerTyr
   2 H2O + Tryptophanyl-Seryl-Tyrosine → serine + tryptophan + tyrosine  (cytosol)

7841. L-serine ammonia-lyase, EC 4.3.1.17, 4.3.1.19
   serine → H+ + NH3 + pyruvate  (cytosol)
   Genes: SDSL

7842. L-serine ammonia-lyase, EC 4.3.1.17, 4.3.1.19
   serine → H+ + NH3 + pyruvate  (cytosol)
   Genes: SRR

7843. L-serine hydro-lyase, EC 4.3.1.17, 4.3.1.19
   serine → dehydroalanine + H2O  (cytosol)
   Genes: SDS

7844. L-serine hydro-lyase, EC 4.3.1.17, 4.3.1.19
   serine → dehydroalanine + H2O  (cytosol)
   Genes: SDSL

7845. L-serine hydro-lyase, EC 4.3.1.17, 4.3.1.19
   serine → dehydroalanine + H2O  (cytosol)
   Genes: SRR

7846. L-Serine:tRNA(Ser) ligase (AMP-forming), EC 6.1.1.11
   ATP + serine + tRNA(ser) → AMP + L-seryl-tRNA(ser) + PPi  (cytosol)
   Genes: SARS1

7847. MAR05169
   855 ATP + 21 glycyl-tRNA(gly) + 856 H2O + 21 L-alanyl-tRNA(ala) + 20 L-arginyl-tRNA(arg) + 11 L-asparaginyl-tRNA(asn) + 10 L-aspartyl-tRNA(asp) + 5 L-cysteinyl-tRNA(cys) + 17 L-glutaminyl-tRNA(gln) + 22 L-glutamyl-tRNA(glu) + 6 L-histidyl-tRNA(his) + 10 L-isoleucyl-tRNA(ile) + 31 L-leucyl-tRNA(leu) + 19 L-lysyl-tRNA(lys) + 12 L-methionyl-tRNA(met) + 6 L-phenylalanyl-tRNA(phe) + 12 L-prolyl-tRNA(pro) + 20 L-seryl-tRNA(ser) + 12 L-threonyl-tRNA(thr) + 5 L-tryptophanyl-tRNA(trp) + 4 L-tyrosyl-tRNA(tyr) + 21 L-valyl-tRNA(val) → 855 ADP + 1147 H+ + 855 Pi + STAR + 21 tRNA(ala) + 20 tRNA(arg) + 11 tRNA(asn) + 10 tRNA(asp) + 5 tRNA(cys) + 17 tRNA(gln) + 22 tRNA(glu) + 21 tRNA(gly) + 6 tRNA(his) + 10 tRNA(ile) + 31 tRNA(leu) + 19 tRNA(lys) + 12 tRNA(met) + 6 tRNA(phe) + 12 tRNA(pro) + 20 tRNA(ser) + 12 tRNA(thr) + 5 tRNA(trp) + 4 tRNA(tyr) + 21 tRNA(val)  (cytosol)

7848. Selenomethionine:tRNAMet ligase (AMP-forming), EC 6.1.1.10
   ATP + selenomethionine + tRNA(met) → AMP + PPi + selenomethionyl-tRNA(met)  (cytosol)
   Genes: MARS1

7849. Selenomethionine:tRNAMet ligase (AMP-forming), EC 6.1.1.10
   ATP + selenomethionine + tRNA(met) → AMP + PPi + selenomethionyl-tRNA(met)  (cytosol)
   Genes: MARS2

7850. L-Valine:tRNAVal ligase (AMP-forming), EC 6.1.1.9
   ATP + tRNA(val) + valine → AMP + L-valyl-tRNA(val) + PPi  (cytosol)
   Genes: VARS1

7851. MAR05170
   579 ATP + 13 glycyl-tRNA(gly) + 580 H2O + 10 L-alanyl-tRNA(ala) + 4 L-arginyl-tRNA(arg) + 3 L-asparaginyl-tRNA(asn) + 9 L-aspartyl-tRNA(asp) + 8 L-cysteinyl-tRNA(cys) + 4 L-glutaminyl-tRNA(gln) + 11 L-glutamyl-tRNA(glu) + 3 L-histidyl-tRNA(his) + 12 L-isoleucyl-tRNA(ile) + 28 L-leucyl-tRNA(leu) + 11 L-lysyl-tRNA(lys) + 4 L-methionyl-tRNA(met) + 5 L-phenylalanyl-tRNA(phe) + 19 L-prolyl-tRNA(pro) + 20 L-seryl-tRNA(ser) + 10 L-threonyl-tRNA(thr) + 3 L-tryptophanyl-tRNA(trp) + 4 L-tyrosyl-tRNA(tyr) + 12 L-valyl-tRNA(val) → 579 ADP + GM2A + 767 H+ + 579 Pi + 10 tRNA(ala) + 4 tRNA(arg) + 3 tRNA(asn) + 9 tRNA(asp) + 8 tRNA(cys) + 4 tRNA(gln) + 11 tRNA(glu) + 13 tRNA(gly) + 3 tRNA(his) + 12 tRNA(ile) + 28 tRNA(leu) + 11 tRNA(lys) + 4 tRNA(met) + 5 tRNA(phe) + 19 tRNA(pro) + 20 tRNA(ser) + 10 tRNA(thr) + 3 tRNA(trp) + 4 tRNA(tyr) + 12 tRNA(val)  (cytosol)

7852. MAR05171
   975 ATP + 28 glycyl-tRNA(gly) + 976 H2O + 38 L-alanyl-tRNA(ala) + 23 L-arginyl-tRNA(arg) + 5 L-asparaginyl-tRNA(asn) + 14 L-aspartyl-tRNA(asp) + 6 L-cysteinyl-tRNA(cys) + 7 L-glutaminyl-tRNA(gln) + 15 L-glutamyl-tRNA(glu) + 10 L-histidyl-tRNA(his) + 6 L-isoleucyl-tRNA(ile) + 37 L-leucyl-tRNA(leu) + 14 L-lysyl-tRNA(lys) + 14 L-methionyl-tRNA(met) + 10 L-phenylalanyl-tRNA(phe) + 26 L-prolyl-tRNA(pro) + 25 L-seryl-tRNA(ser) + 10 L-threonyl-tRNA(thr) + 3 L-tryptophanyl-tRNA(trp) + 14 L-tyrosyl-tRNA(tyr) + 20 L-valyl-tRNA(val) → 975 ADP + apocytochrome-C + 1308 H+ + 975 Pi + 38 tRNA(ala) + 23 tRNA(arg) + 5 tRNA(asn) + 14 tRNA(asp) + 6 tRNA(cys) + 7 tRNA(gln) + 15 tRNA(glu) + 28 tRNA(gly) + 10 tRNA(his) + 6 tRNA(ile) + 37 tRNA(leu) + 14 tRNA(lys) + 14 tRNA(met) + 10 tRNA(phe) + 26 tRNA(pro) + 25 tRNA(ser) + 10 tRNA(thr) + 3 tRNA(trp) + 14 tRNA(tyr) + 20 tRNA(val)  (cytosol)

7853. MAR05172
   1050 ATP + 18 glycyl-tRNA(gly) + 1051 H2O + 22 L-alanyl-tRNA(ala) + 12 L-arginyl-tRNA(arg) + 12 L-asparaginyl-tRNA(asn) + 26 L-aspartyl-tRNA(asp) + 6 L-cysteinyl-tRNA(cys) + 14 L-glutaminyl-tRNA(gln) + 15 L-glutamyl-tRNA(glu) + 9 L-histidyl-tRNA(his) + 12 L-isoleucyl-tRNA(ile) + 39 L-leucyl-tRNA(leu) + 18 L-lysyl-tRNA(lys) + 8 L-methionyl-tRNA(met) + 20 L-phenylalanyl-tRNA(phe) + 15 L-prolyl-tRNA(pro) + 31 L-seryl-tRNA(ser) + 25 L-threonyl-tRNA(thr) + 7 L-tryptophanyl-tRNA(trp) + 13 L-tyrosyl-tRNA(tyr) + 28 L-valyl-tRNA(val) → 1050 ADP + glycogenin + 1389 H+ + 1050 Pi + 22 tRNA(ala) + 12 tRNA(arg) + 12 tRNA(asn) + 26 tRNA(asp) + 6 tRNA(cys) + 14 tRNA(gln) + 15 tRNA(glu) + 18 tRNA(gly) + 9 tRNA(his) + 12 tRNA(ile) + 39 tRNA(leu) + 18 tRNA(lys) + 8 tRNA(met) + 20 tRNA(phe) + 15 tRNA(pro) + 31 tRNA(ser) + 25 tRNA(thr) + 7 tRNA(trp) + 13 tRNA(tyr) + 28 tRNA(val)  (cytosol)

7854. MAR05288_EXP_1, EC 4.2.1.134
   349 ATP + glycogenin + 698 H2O → 349 ADP + 22 alanine + 12 arginine + 12 asparagine + 26 aspartate + 6 cysteine + 15 glutamate + 14 glutamine + 18 glycine + 360 H+ + 9 histidine + 12 isoleucine + 39 leucine + 18 lysine + 8 methionine + 20 phenylalanine + 349 Pi + 15 proline + 31 serine + 25 threonine + 7 tryptophan + 13 tyrosine + 28 valine  (cytosol)
   Genes: HACD1

7855. Metabolism (Formation/Degradation) of PhePhe (reversible)
   2 phenylalanine → H2O + Phenylalanyl-Phenylalanine  (cytosol)

7856. Metabolism (Formation/Degradation) of PhePhe
   H2O + Phenylalanyl-Phenylalanine → 2 phenylalanine  (cytosol)

7857. Metabolism (Formation/Degradation) of PhePheThr (reversible)
   2 phenylalanine + threonine → 2 H2O + Phenylalanyl-Phenylalaninyl-Threonine  (cytosol)

7858. Metabolism (Formation/Degradation) of PhePheThr
   2 H2O + Phenylalanyl-Phenylalaninyl-Threonine → 2 phenylalanine + threonine  (cytosol)

7859. Metabolism (Formation/Degradation) of PheSerTrp (reversible)
   phenylalanine + serine + tryptophan → 2 H2O + Phenylalanyl-Seryl-Tryptophan  (cytosol)

7860. Metabolism (Formation/Degradation) of PheSerTrp
   2 H2O + Phenylalanyl-Seryl-Tryptophan → phenylalanine + serine + tryptophan  (cytosol)

7861. Metabolism (Formation/Degradation) of ProPhe (reversible)
   phenylalanine + proline → H2O + Prolyl-Phenylalanine  (cytosol)

7862. Metabolism (Formation/Degradation) of ProPhe
   H2O + Prolyl-Phenylalanine → phenylalanine + proline  (cytosol)

7863. Metabolism (Formation/Degradation) of TrpPhe (reversible)
   phenylalanine + tryptophan → H2O + Tryptophanyl-Phenylalanine  (cytosol)

7864. Metabolism (Formation/Degradation) of TrpPhe
   H2O + Tryptophanyl-Phenylalanine → phenylalanine + tryptophan  (cytosol)

7865. Metabolism (Formation/Degradation) of TyrPheTyr (reversible)
   phenylalanine + 2 tyrosine → 2 H2O + Tyrosyl-Phenylalanyl-Tyrosine  (cytosol)

7866. Metabolism (Formation/Degradation) of TyrPheTyr
   2 H2O + Tyrosyl-Phenylalanyl-Tyrosine → phenylalanine + 2 tyrosine  (cytosol)

7867. Metabolism (Formation/Degradation) of TyrTrpPhe (reversible)
   phenylalanine + tryptophan + tyrosine → 2 H2O + Tyrosyl-Tryptophanyl-Phenylalanine  (cytosol)

7868. Metabolism (Formation/Degradation) of TyrTrpPhe
   2 H2O + Tyrosyl-Tryptophanyl-Phenylalanine → phenylalanine + tryptophan + tyrosine  (cytosol)

7869. Metabolism (Formation/Degradation) of ValTrpPhe (reversible)
   phenylalanine + tryptophan + valine → 2 H2O + Valyl-Tryptophanyl-Phenylalanine  (cytosol)

7870. Metabolism (Formation/Degradation) of ValTrpPhe
   2 H2O + Valyl-Tryptophanyl-Phenylalanine → phenylalanine + tryptophan + valine  (cytosol)

7871. Metabolism (Formation/Degradation) of ProTrpThr (reversible)
   proline + threonine + tryptophan → 2 H2O + Prolyl-Tryptophanyl-Threonine  (cytosol)

7872. Metabolism (Formation/Degradation) of ProTrpThr
   2 H2O + Prolyl-Tryptophanyl-Threonine → proline + threonine + tryptophan  (cytosol)

7873. L-proline:(acceptor) oxidoreductase, EC 1.5.99.8
   FAD + proline → 1-pyrroline-5-carboxylate + FADH2 + H+  (cytosol)
   Genes: PRODH2

7874. MAR03819, EC 1.5.1.12
   1-pyrroline-5-carboxylate + H+ + H2O → L-glutamate 5-semialdehyde  (cytosol)
   Genes: ALDH4A1

7875. (reversible), EC 1.5.1.12
   L-glutamate 5-semialdehyde → 1-pyrroline-5-carboxylate + H+ + H2O  (cytosol)
   Genes: ALDH4A1

7876. L-Proline:NADP+ 5-oxidoreductase, EC 1.5.1.2
   1-pyrroline-5-carboxylate + 2 H+ + NADPH → NADP+ + proline  (cytosol)
   Genes: PYCR3

7877. Metabolism (Formation/Degradation) of ProProPro (reversible)
   3 proline → 2 H2O + Prolyl-Prolyl-Proline  (cytosol)

7878. Metabolism (Formation/Degradation) of ProProPro
   2 H2O + Prolyl-Prolyl-Proline → 3 proline  (cytosol)

7879. Metabolism (Formation/Degradation) of TrpProVal (reversible)
   proline + tryptophan + valine → 2 H2O + Tryptophanyl-Prolyl-Valine  (cytosol)

7880. Metabolism (Formation/Degradation) of TrpProVal
   2 H2O + Tryptophanyl-Prolyl-Valine → proline + tryptophan + valine  (cytosol)

7881. Metabolism (Formation/Degradation) of ValProTrp (reversible)
   proline + tryptophan + valine → 2 H2O + Valyl-Prolyl-Tryptophan  (cytosol)

7882. Metabolism (Formation/Degradation) of ValProTrp
   2 H2O + Valyl-Prolyl-Tryptophan → proline + tryptophan + valine  (cytosol)

7883. Metabolism (Formation/Degradation) of TrpProGly
   tryptophan + L-Prolinylglycine → H+ + H2O + Tryptophanyl-Prolyl-Glycine  (cytosol)

7884. Metabolism (Formation/Degradation) of TrpProGly (reversible)
   H+ + H2O + Tryptophanyl-Prolyl-Glycine → tryptophan + L-Prolinylglycine  (cytosol)

7885. Metabolism (Formation/Degradation) of TrpThrTyr (reversible)
   threonine + tryptophan + tyrosine → 2 H2O + Tryptophanyl-Threonyl-Tyrosine  (cytosol)

7886. Metabolism (Formation/Degradation) of TrpThrTyr
   2 H2O + Tryptophanyl-Threonyl-Tyrosine → threonine + tryptophan + tyrosine  (cytosol)

7887. Metabolism (Formation/Degradation) of TyrThr (reversible)
   threonine + tyrosine → H2O + Tyrosyl-Threonine  (cytosol)

7888. Metabolism (Formation/Degradation) of TyrThr
   H2O + Tyrosyl-Threonine → threonine + tyrosine  (cytosol)

7889. Metabolism (Formation/Degradation) of TrpTyrTyr (reversible)
   tryptophan + 2 tyrosine → 2 H2O + Tryptophanyl-Tyrosyl-Tyrosine  (cytosol)

7890. Metabolism (Formation/Degradation) of TrpTyrTyr
   2 H2O + Tryptophanyl-Tyrosyl-Tyrosine → tryptophan + 2 tyrosine  (cytosol)

7891. Metabolism (Formation/Degradation) of ValTrpVal (reversible)
   tryptophan + 2 valine → 2 H2O + Valyl-Tryptophanyl-Valine  (cytosol)

7892. Metabolism (Formation/Degradation) of ValTrpVal
   2 H2O + Valyl-Tryptophanyl-Valine → tryptophan + 2 valine  (cytosol)

7893. Metabolism (Formation/Degradation) of ValVal (reversible)
   2 valine → H2O + Valyl-Valine  (cytosol)

7894. Metabolism (Formation/Degradation) of ValVal
   H2O + Valyl-Valine → 2 valine  (cytosol)

7895. Metabolism (Formation/Degradation) of TyrTyr (reversible)
   2 tyrosine → H2O + Tyrosyl-Tyrosine  (cytosol)

7896. Metabolism (Formation/Degradation) of TyrTyr
   H2O + Tyrosyl-Tyrosine → 2 tyrosine  (cytosol)

7897. L-Proline:NADP+ 5-oxidoreductase, EC 1.5.1.2
   1-pyrroline-5-carboxylate + 2 H+ + NADPH → NADP+ + proline  (cytosol)
   Genes: PYCR2

7898. L-Proline:NAD+ 5-oxidoreductase, EC 1.5.1.2
   1-pyrroline-5-carboxylate + 2 H+ + NADH → NAD+ + proline  (cytosol)
   Genes: PYCR3

7899. L-Proline:NAD+ 5-oxidoreductase, EC 1.5.1.2
   1-pyrroline-5-carboxylate + 2 H+ + NADH → NAD+ + proline  (cytosol)
   Genes: PYCR2

7900. MAR05288_EXP_2, EC 4.2.1.134
   349 ATP + glycogenin + 698 H2O → 349 ADP + 22 alanine + 12 arginine + 12 asparagine + 26 aspartate + 6 cysteine + 15 glutamate + 14 glutamine + 18 glycine + 360 H+ + 9 histidine + 12 isoleucine + 39 leucine + 18 lysine + 8 methionine + 20 phenylalanine + 349 Pi + 15 proline + 31 serine + 25 threonine + 7 tryptophan + 13 tyrosine + 28 valine  (cytosol)
   Genes: HACD2

7901. UDP-alpha-D-glucose:glycogenin alpha-D-glucosyltransferase, EC 2.4.1.186
   glycogenin + 8 UDP-glucose → glycogenin G8 + 8 H+ + 8 UDP  (cytosol)
   Genes: GYG2

7902. MAR05396_EXP_1, EC 2.4.1.11
   glycogenin G8 + 3 UDP-glucose → glycogenin G11 + 3 H+ + 3 UDP  (cytosol)
   Genes: GYG2

7903. MAR05397, EC 2.4.1.18
   glycogenin G11 → glycogenin  (cytosol)
   Genes: GBE1

7904. MAR05398_EXP_1, EC 2.4.1.1
   glycogenin + 3 Pi → 3 glucose-1-phosphate + glycogenin  (cytosol)
   Genes: PYGM

7905. 3-phospho-D-glyceroyl-phosphate:alpha-D-glucose-1-phosphate 6-phosphotransferase, EC 2.7.1.106
   1,3-bisphospho-D-glycerate + glucose-1-phosphate → 3-phospho-D-glycerate + glucose-1,6-bisphosphate  (cytosol)
   Genes: PGM2L1

7906. D-phosphoglycerate 2,3-phosphomutase (reversible), EC 5.4.2.11
   3-phospho-D-glycerate → 2-phospho-D-glycerate  (cytosol)
   Genes: BPGM

7907. 2-phospho-D-glycerate hydro-lyase (phosphoenolpyruvate-forming), EC 4.2.1.11
   2-phospho-D-glycerate → H2O + PEP  (cytosol)
   Genes: ENO2

7908. UTP:pyruvate 2-O-phosphotransferase, EC 2.7.1.40
   H+ + PEP + UDP → pyruvate + UTP  (cytosol)
   Genes: PKM

7909. (reversible), EC 2.7.4.14
   CMP + UTP → CDP + UDP  (cytosol)
   Genes: CMPK1

7910. UTP:pyruvate 2-O-phosphotransferase, EC 2.7.1.40
   H+ + PEP + UDP → pyruvate + UTP  (cytosol)
   Genes: PKLR

7911. ATP:pyruvate 2-O-phosphotransferase, EC 2.7.1.40
   ADP + H+ + PEP → ATP + pyruvate  (cytosol)
   Genes: PKM

7912. ATP:pyruvate 2-O-phosphotransferase, EC 2.7.1.40
   ADP + H+ + PEP → ATP + pyruvate  (cytosol)
   Genes: PKLR

7913. 2-phospho-D-glycerate hydro-lyase (phosphoenolpyruvate-forming) (reversible), EC 4.2.1.11
   H2O + PEP → 2-phospho-D-glycerate  (cytosol)
   Genes: ENO1

7914. D-phosphoglycerate 2,3-phosphomutase, EC 5.4.2.11
   2-phospho-D-glycerate → 3-phospho-D-glycerate  (cytosol)
   Genes: PGAM2

7915. D-phosphoglycerate 2,3-phosphomutase (reversible), EC 5.4.2.11
   3-phospho-D-glycerate → 2-phospho-D-glycerate  (cytosol)
   Genes: PGAM4

7916. D-phosphoglycerate 2,3-phosphomutase, EC 5.4.2.11
   2-phospho-D-glycerate → 3-phospho-D-glycerate  (cytosol)
   Genes: PGAM1

7917. ATP:3-phospho-D-glycerate 1-phosphotransferase (reversible), EC 2.7.2.3
   3-phospho-D-glycerate + ATP → 1,3-bisphospho-D-glycerate + ADP  (cytosol)
   Genes: CRISP3

7918. ATP:3-phospho-D-glycerate 1-phosphotransferase, EC 2.7.2.3
   1,3-bisphospho-D-glycerate + ADP → 3-phospho-D-glycerate + ATP  (cytosol)
   Genes: PGK1

7919. ATP:3-phospho-D-glycerate 1-phosphotransferase (reversible), EC 2.7.2.3
   3-phospho-D-glycerate + ATP → 1,3-bisphospho-D-glycerate + ADP  (cytosol)
   Genes: PGK1

7920. ATP:3-phospho-D-glycerate 1-phosphotransferase, EC 2.7.2.3
   1,3-bisphospho-D-glycerate + ADP → 3-phospho-D-glycerate + ATP  (cytosol)
   Genes: PGK2

7921. ATP:3-phospho-D-glycerate 1-phosphotransferase (reversible), EC 2.7.2.3
   3-phospho-D-glycerate + ATP → 1,3-bisphospho-D-glycerate + ADP  (cytosol)
   Genes: PGK2

7922. 3-Phospho-D-glyceroyl phosphate phosphohydrolase, EC 3.6.1.7
   1,3-bisphospho-D-glycerate + H2O → 3-phospho-D-glycerate + H+ + Pi  (cytosol)
   Genes: ACYP1

7923. 3-Phospho-D-glyceroyl phosphate phosphohydrolase, EC 3.6.1.7
   1,3-bisphospho-D-glycerate + H2O → 3-phospho-D-glycerate + H+ + Pi  (cytosol)
   Genes: ACYP2

7924. 3-phospho-D-glycerate 1,2-phosphomutase, EC 5.4.2.1, 5.4.2.4
   1,3-bisphospho-D-glycerate → 2,3-bisphospho-D-glycerate + H+  (cytosol)
   Genes: PGAM2

7925. 2,3-bisphospho-D-glycerate 2-phosphohydrolase, EC 3.1.3.13
   2,3-bisphospho-D-glycerate + H2O → 3-phospho-D-glycerate + Pi  (cytosol)
   Genes: ACYP1

7926. 2,3-bisphospho-D-glycerate 2-phosphohydrolase, EC 3.1.3.13
   2,3-bisphospho-D-glycerate + H2O → 3-phospho-D-glycerate + Pi  (cytosol)
   Genes: ACYP2

7927. 3-phospho-D-glycerate 1,2-phosphomutase, EC 5.4.2.1, 5.4.2.4
   1,3-bisphospho-D-glycerate → 2,3-bisphospho-D-glycerate + H+  (cytosol)
   Genes: PGAM1

7928. 3-phospho-D-glycerate 1,2-phosphomutase, EC 5.4.2.1, 5.4.2.4
   1,3-bisphospho-D-glycerate → 2,3-bisphospho-D-glycerate + H+  (cytosol)
   Genes: BPGM

7929. 3-phospho-D-glycerate 1,2-phosphomutase, EC 5.4.2.1, 5.4.2.4
   1,3-bisphospho-D-glycerate → 2,3-bisphospho-D-glycerate + H+  (cytosol)
   Genes: PGAM4

7930. D-glyceraldehyde-3-phosphate:NAD+ oxidoreductase (phosphorylating), EC 1.2.1.12
   1,3-bisphospho-D-glycerate + H+ + NADH → D-glyceraldehyde 3-phosphate + NAD+ + Pi  (cytosol)
   Genes: GAPDHS

7931. D-glyceraldehyde-3-phosphate:NAD+ oxidoreductase (phosphorylating) (reversible), EC 1.2.1.12
   D-glyceraldehyde 3-phosphate + NAD+ + Pi → 1,3-bisphospho-D-glycerate + H+ + NADH  (cytosol)
   Genes: GAPDH

7932. D-glyceraldehyde-3-phosphate:NAD+ oxidoreductase (phosphorylating), EC 1.2.1.12
   1,3-bisphospho-D-glycerate + H+ + NADH → D-glyceraldehyde 3-phosphate + NAD+ + Pi  (cytosol)
   Genes: GAPDH

7933. D-fructose-1,6-bisphosphate D-glyceraldehyde-3-phosphate-lyase (glycerone-phosphate-forming), EC 4.1.2.13
   DHAP + D-glyceraldehyde 3-phosphate → fructose-1,6-bisphosphate  (cytosol)
   Genes: ALDOB

7934. D-fructose-1,6-bisphosphate D-glyceraldehyde-3-phosphate-lyase (glycerone-phosphate-forming), EC 4.1.2.13
   DHAP + D-glyceraldehyde 3-phosphate → fructose-1,6-bisphosphate  (cytosol)
   Genes: ALDOA

7935. D-glyceraldehyde-3-phosphate aldose-ketose-isomerase (reversible), EC 5.3.1.1
   D-glyceraldehyde 3-phosphate → DHAP  (cytosol)
   Genes: TPI1

7936. D-glyceraldehyde-3-phosphate aldose-ketose-isomerase, EC 5.3.1.1
   DHAP → D-glyceraldehyde 3-phosphate  (cytosol)
   Genes: TPI1

7937. D-Fructose 6-phosphate:D-glyceraldehyde-3-phosphate glycolaldehyde transferase (reversible), EC 2.2.1.1
   fructose-6-phosphate + D-glyceraldehyde 3-phosphate → D-xylulose-5-phosphate + erythrose-4-phosphate  (cytosol)
   Genes: TKTL2

7938. sedoheptulose-7-phosphate:D-glyceraldehyde-3-phosphate glycolaldehyde transferase, EC 2.2.1.1
   D-xylulose-5-phosphate + ribose-5-phosphate → D-glyceraldehyde 3-phosphate + sedoheptulose-7-phosphate  (cytosol)
   Genes: TKTL2

7939. D-Fructose 6-phosphate:D-glyceraldehyde-3-phosphate glycolaldehyde transferase (reversible), EC 2.2.1.1
   fructose-6-phosphate + D-glyceraldehyde 3-phosphate → D-xylulose-5-phosphate + erythrose-4-phosphate  (cytosol)
   Genes: TKT

7940. sedoheptulose-7-phosphate:D-glyceraldehyde-3-phosphate glycolaldehyde transferase, EC 2.2.1.1
   D-xylulose-5-phosphate + ribose-5-phosphate → D-glyceraldehyde 3-phosphate + sedoheptulose-7-phosphate  (cytosol)
   Genes: TKT

7941. sedoheptulose-7-phosphate:D-glyceraldehyde-3-phosphate glycolaldehyde transferase (reversible), EC 2.2.1.1
   D-glyceraldehyde 3-phosphate + sedoheptulose-7-phosphate → D-xylulose-5-phosphate + ribose-5-phosphate  (cytosol)
   Genes: TKT

7942. ATP:D-xylulose 5-phosphotransferase, EC 2.7.1.17
   ADP + D-xylulose-5-phosphate + H+ → ATP + D-xylulose  (cytosol)
   Genes: XYLB

7943. MAR08772, EC 2.7.1.3
   ATP + D-xylulose → ADP + D-xylulose-1-phosphate + H+  (cytosol)
   Genes: KHK

7944. L-xylulose 1-phosphate glycolaldehyde-lyase (glycerone-phosphate-forming), EC 4.1.2.13
   D-xylulose-1-phosphate → DHAP + glycolaldehyde  (cytosol)
   Genes: ALDOC

7945. Acyl-CoA:glycerone-phosphate O-acyltransferase, EC 2.3.1.42
   DHAP + acyl-CoA pool → acylglycerone-phosphate + CoA  (cytosol)
   Genes: GNPAT

7946. glycerone-phosphate phosphate-lyase (methylglyoxal-forming)
   DHAP → methylglyoxal + Pi  (cytosol)
   Genes: AUH

7947. Lactaldehyde:NAD+ 1-oxidoreductase, EC 1.1.1.21
   H+ + methylglyoxal + NADH → lactaldehyde + NAD+  (cytosol)
   Genes: AKR1B1

7948. Lactaldehyde:NAD+ 1-oxidoreductase, EC 1.1.1.21
   H+ + methylglyoxal + NADH → lactaldehyde + NAD+  (cytosol)
   Genes: AKR1B10

7949. (R)-Lactaldehyde:NAD+ oxidoreductase, EC 1.1.1.79, 1.1.1.81
   H+ + methylglyoxal + NADH → D-lactaldehyde + NAD+  (cytosol)
   Genes: GRHPR

7950. 2-Oxopropanal:NADP+ oxidoreductase, EC 1.2.1.49
   H2O + methylglyoxal + NADP+ → 2 H+ + NADPH + pyruvate  (cytosol)
   Genes: PTGR3

7951. MAR08497_EXP_1, EC 1.1.1.21, 1.1.1.2
   H+ + methylglyoxal + NADPH → hydroxyacetone + NADP+  (cytosol)
   Genes: AKR7A2

7952. MAR08499
   H+ + hydroxyacetone + NADPH + O2 → 2 H2O + methylglyoxal + NADP+  (cytosol)
   Genes: CYP2E1

7953. MAR08497_EXP_2, EC 1.1.1.21, 1.1.1.2
   H+ + methylglyoxal + NADPH → hydroxyacetone + NADP+  (cytosol)
   Genes: AKR1B1

7954. MAR08500_EXP_1, EC 1.1.1.21, 1.1.1.2
   H+ + hydroxyacetone + NADPH → NADP+ + propane-1,2-diol  (cytosol)
   Genes: AKR7A2

7955. MAR08500_EXP_2, EC 1.1.1.21, 1.1.1.2
   H+ + hydroxyacetone + NADPH → NADP+ + propane-1,2-diol  (cytosol)
   Genes: AKR1B1

7956. MAR08500_EXP_3, EC 1.1.1.21, 1.1.1.2
   H+ + hydroxyacetone + NADPH → NADP+ + propane-1,2-diol  (cytosol)
   Genes: AKR1A1

7957. MAR08497_EXP_3, EC 1.1.1.21, 1.1.1.2
   H+ + methylglyoxal + NADPH → hydroxyacetone + NADP+  (cytosol)
   Genes: AKR1A1

7958. MAR08501, EC 1.1.1.79, 1.1.1.81
   H+ + methylglyoxal + NADPH → D-lactaldehyde + NADP+  (cytosol)
   Genes: GRHPR

7959. (reversible), EC 4.1.2.13
   DHAP + glyceraldehyde → D-tagatose-6-phosphate  (cytosol)
   Genes: ALDOC

7960. MAR08762_EXP_1, EC 4.1.2.13
   D-tagatose-6-phosphate → DHAP + glyceraldehyde  (cytosol)
   Genes: ALDOC